tetrapyrrole biosynthesis I (from glutamate) in an organism or community that the file does not name
Subsystem of DP (cumbof/muODE), a genome-scale metabolic model of an organism or community that the file does not name. It holds 6 reactions and 6 genes.

- 2 5-Aminolevulinate → 2 H2O + H+ + Porphobilinogen in the cytosol. 5-aminolevulinate hydro-lyase (adding 5-aminolevulinate and cyclizing; porphobilinogen-forming) (EC 4.2.1.24), encoded by DS996360_1_92.
- H2O + 4 Porphobilinogen → 4 NH3 + Hydroxymethylbilane in the cytosol. porphobilinogen:(4-[2-carboxyethyl]-3-[carboxymethyl]pyrrol-2-yl)methyltransferase (hydrolysing) (EC 2.5.1.61), encoded by DS996355_1_449.
- Hydroxymethylbilane ⇌ H2O + UroporphyrinogenIII in the cytosol. Hydroxymethylbilane hydro-lyase(cyclizing) (EC 4.2.1.75), encoded by DS996359_1_274.
- 5-Aminolevulinate ⇌ L-Glutamate1-semialdehyde in the cytosol. (S)-4-Amino-5-oxopentanoate 4,5-aminomutase (EC 5.4.3.8), encoded by DS996360_1_174.
- H+ + NADPH + L-Glutamyl-tRNA-Glu → NADP + L-Glutamate1-semialdehyde + tRNA-Glu in the cytosol. L-glutamate-semialdehyde: NADP+ oxidoreductase(L-glutamyl-tRNA(Glu)-forming) (EC 1.2.1.70), encoded by DS996355_1_213.
- ATP + L-Glutamate + tRNA-Glu → PPi + H+ + AMP + L-Glutamyl-tRNA-Glu in the cytosol. L-Glutamate:tRNA(Glu) ligase (AMP-forming) (EC 6.1.1.17), encoded by DS996360_1_2.

Genes: DS996360_1_92, DS996355_1_449, DS996360_1_174, DS996359_1_274, DS996355_1_213, DS996360_1_2